The Consensus Genome-Scale Metabolic Model of Yeast (hongzhonglu/digital_cell_course): Transport [c, m]
Organism: Saccharomyces cerevisiae S288C
104 reactions and 23 genes.

reaction | equation | compartment | EC | gene rule | PMID
3-hexaprenyl-4,5-dihydroxybenzoate transport | 3-hexaprenyl-4,5-dihydroxybenzoic acid [cytoplasm] ⇌ 3-hexaprenyl-4,5-dihydroxybenzoic acid [mitochondrion] | several | - | - | 11583838
ADP/ATP transporter | ADP [cytoplasm] + ATP [mitochondrion] ⇌ ADP [mitochondrion] + ATP [cytoplasm] | several | - | PET9 or AAC3 or AAC1 | 22672422, 7003152, 14998997
coenzyme A transport | CoA [cytoplasm] → CoA [mitochondrion] | several | - | LEU5 | 11158296
D-lactate transport | (R)-lactate [cytoplasm] + H+ [cytoplasm] → (R)-lactate [mitochondrion] + H+ [mitochondrion] | several | - | - | 14871487
D-lactate/pyruvate antiport | (R)-lactate [cytoplasm] + pyruvate [mitochondrion] ⇌ (R)-lactate [mitochondrion] + pyruvate [cytoplasm] | several | - | - | 14871487
GTP/GDP translocase | GDP [mitochondrion] + GTP [cytoplasm] + H+ [cytoplasm] → GDP [cytoplasm] + GTP [mitochondrion] + H+ [mitochondrion] | several | - | GGC1 | 14998997
iron (II) transport | iron(2+) [cytoplasm] → iron(2+) [mitochondrion] | several | - | MRS3 or MRS4 | 9660806
isopentenyl diphosphate transport | isopentenyl diphosphate [cytoplasm] ⇌ isopentenyl diphosphate [mitochondrion] | several | - | - | 11583838
L-glutamate transport | L-glutamate [cytoplasm] → L-glutamate [mitochondrion] | several | - | AGC1 | 14622413
NAD transport | NAD [cytoplasm] → NAD [mitochondrion] | several | - | YEA6 or YIA6 | 16291748, 9169870
NAD transport | dAMP [mitochondrion] + NAD [cytoplasm] → dAMP [cytoplasm] + NAD [mitochondrion] | several | - | YIA6 | 16291748
NAD transport | AMP [mitochondrion] + NAD [cytoplasm] → AMP [cytoplasm] + NAD [mitochondrion] | several | - | YIA6 | 16291748
NAD transport | dGMP [mitochondrion] + NAD [cytoplasm] → dGMP [cytoplasm] + NAD [mitochondrion] | several | - | YIA6 | 16291748
ornithine transport | H+ [cytoplasm] + ornithine [mitochondrion] → H+ [mitochondrion] + ornithine [cytoplasm] | several | - | ORT1 | 10428783
pentaprenyl diphosphate transport | pentaprenyl diphosphate [cytoplasm] ⇌ pentaprenyl diphosphate [mitochondrion] | several | - | - | 11583838
phosphate transport | H+ [cytoplasm] + phosphate [cytoplasm] → H+ [mitochondrion] + phosphate [mitochondrion] | several | - | PIC2 or MIR1 | -
succinate-fumarate transport | fumarate [mitochondrion] + succinate [cytoplasm] → fumarate [cytoplasm] + succinate [mitochondrion] | several | - | SFC1 | 9395087
2-dehydro-3-deoxy-D-arabino-heptonate7-phohsphate transport | 7-phospho-2-dehydro-3-deoxy-D-arabino-heptonic acid [cytoplasm] ⇌ 7-phospho-2-dehydro-3-deoxy-D-arabino-heptonic acid [mitochondrion] | several | - | - | -
2-dehydropantoate transport | 2-dehydropantoate [cytoplasm] ⇌ 2-dehydropantoate [mitochondrion] | several | - | - | -
2-isopropylmalate transport | 2-isopropylmalate [cytoplasm] ⇌ 2-isopropylmalate [mitochondrion] | several | - | OAC1 | -
2-methyl-1-butanol transport | 2-methylbutanol [cytoplasm] ⇌ 2-methylbutanol [mitochondrion] | several | - | - | -
2-methylbutanal transport | 2-methylbutanal [cytoplasm] ⇌ 2-methylbutanal [mitochondrion] | several | - | - | -
2-methylpropanal transport | isobutyraldehyde [cytoplasm] ⇌ isobutyraldehyde [mitochondrion] | several | - | - | -
2-oxobutanoate transporter | 2-oxobutanoate [cytoplasm] ⇌ 2-oxobutanoate [mitochondrion] | several | - | AQR1 or JEN1 | -
2-phenylethanol transport | 2-phenylethanol [mitochondrion] ⇌ 2-phenylethanol [cytoplasm] | several | - | - | -
3-carboxy-4-methyl-2-oxopentanoate transport | (2S)-2-isopropyl-3-oxosuccinate [cytoplasm] ⇌ (2S)-2-isopropyl-3-oxosuccinate [mitochondrion] | several | - | - | -
3-methyl-2-oxopentanoate transport | (S)-3-methyl-2-oxopentanoate [cytoplasm] ⇌ (S)-3-methyl-2-oxopentanoate [mitochondrion] | several | - | - | -
3-methylbutanal transport | 3-methylbutanal [cytoplasm] ⇌ 3-methylbutanal [mitochondrion] | several | - | - | -
3-octaprenyl-4-hydroxybenzoate transport | 3-hexaprenyl-4-hydroxybenzoic acid [cytoplasm] ⇌ 3-hexaprenyl-4-hydroxybenzoic acid [mitochondrion] | several | - | - | -
4-aminobenzoate transport | 4-aminobenzoate [cytoplasm] ⇌ 4-aminobenzoate [mitochondrion] | several | - | - | -
4-aminobutanal transport | 4-aminobutanal [cytoplasm] ⇌ 4-aminobutanal [mitochondrion] | several | - | - | -
4-aminobutyrate transport | gamma-aminobutyrate [cytoplasm] ⇌ gamma-aminobutyrate [mitochondrion] | several | - | - | -
4-hydroxy-2-oxoglutarate transport | 4-hydroxy-2-oxoglutarate [cytoplasm] ⇌ 4-hydroxy-2-oxoglutarate [mitochondrion] | several | - | - | -
4-hydroxybenzoate transport | 4-hydroxybenzoate [cytoplasm] ⇌ 4-hydroxybenzoate [mitochondrion] | several | - | - | -
5-aminolevulinate transport | 5-aminolevulinate [cytoplasm] ⇌ 5-aminolevulinate [mitochondrion] | several | - | - | -
acetaldehyde transport | acetaldehyde [mitochondrion] ⇌ acetaldehyde [cytoplasm] | several | - | - | -
adenine transport | adenine [cytoplasm] ⇌ adenine [mitochondrion] | several | - | - | -
adenosine 3',5'-bisphosphate transport | adenosine 3',5'-bismonophosphate [cytoplasm] ⇌ adenosine 3',5'-bismonophosphate [mitochondrion] | several | - | MRX21 | -
CO2 transport | CO2 [cytoplasm] ⇌ CO2 [mitochondrion] | several | - | - | -
D-erythrose 4-phosphate transport | D-erythrose 4-phosphate [cytoplasm] ⇌ D-erythrose 4-phosphate [mitochondrion] | several | - | - | -
dhnpt transport | 7,8-dihydroneopterin [cytoplasm] ⇌ 7,8-dihydroneopterin [mitochondrion] | several | - | - | -
dihydrofolate transport | dihydrofolic acid [cytoplasm] ⇌ dihydrofolic acid [mitochondrion] | several | - | - | -
dihydropteroate transport | 7,8-dihydropteroate [cytoplasm] ⇌ 7,8-dihydropteroate [mitochondrion] | several | - | - | -
dihydroxyacetone phosphate transport | dihydroxyacetone phosphate [mitochondrion] ⇌ dihydroxyacetone phosphate [cytoplasm] | several | - | - | 22672422
ethanol transport, mitochondrial | ethanol [cytoplasm] ⇌ ethanol [mitochondrion] | several | - | - | -
farnesyl diphosphate transport | farnesyl diphosphate [cytoplasm] ⇌ farnesyl diphosphate [mitochondrion] | several | - | - | -
formate transport | formate [mitochondrion] → formate [cytoplasm] | several | - | - | -
glycerol-3-phosphate shuttle | glycerol 3-phosphate [cytoplasm] ⇌ glycerol 3-phosphate [mitochondrion] | several | - | - | 22672422
glycine transport | L-glycine [cytoplasm] ⇌ L-glycine [mitochondrion] | several | - | YMC1 | -
glycoaldehyde transport | glycolaldehyde [cytoplasm] ⇌ glycolaldehyde [mitochondrion] | several | - | - | -
guanine transport | guanine [cytoplasm] ⇌ guanine [mitochondrion] | several | - | - | -
guanosine transport | guanosine [cytoplasm] → guanosine [mitochondrion] | several | - | - | -
hydroxymethylglutaryl-CoA transport | 3-hydroxy-3-methylglutaryl-CoA [cytoplasm] ⇌ 3-hydroxy-3-methylglutaryl-CoA [mitochondrion] | several | - | - | -
indole-3-acetaldehyde transport | indol-3-ylacetaldehyde [cytoplasm] ⇌ indol-3-ylacetaldehyde [mitochondrion] | several | - | - | -
indole-3-acetate transport | indole-3-acetate [cytoplasm] ⇌ indole-3-acetate [mitochondrion] | several | - | - | -
isoamyl alcohol transport | isoamylol [cytoplasm] ⇌ isoamylol [mitochondrion] | several | - | - | -
isobutyl alcohol transport | isobutanol [cytoplasm] ⇌ isobutanol [mitochondrion] | several | - | - | -
L-alanine transport | L-alanine [mitochondrion] → L-alanine [cytoplasm] | several | - | - | -
L-erythro-4-hydroxyglutamate transport | erythro-4-hydroxy-L-glutamic acid [cytoplasm] ⇌ erythro-4-hydroxy-L-glutamic acid [mitochondrion] | several | - | - | -
L-isoleucine transport | L-isoleucine [mitochondrion] → L-isoleucine [cytoplasm] | several | - | - | -
L-proline transport | L-proline [cytoplasm] ⇌ L-proline [mitochondrion] | several | - | - | -
NH3 transport | ammonium [cytoplasm] ⇌ ammonium [mitochondrion] | several | - | - | -
O2 transport | oxygen [cytoplasm] ⇌ oxygen [mitochondrion] | several | - | - | -
panthetheine 4'-phosphate transport | pantetheine 4'-phosphate [cytoplasm] ⇌ pantetheine 4'-phosphate [mitochondrion] | several | - | - | -
phenylacetaldehyde transport | phenylacetaldehyde [cytoplasm] ⇌ phenylacetaldehyde [mitochondrion] | several | - | - | -
phenylalanine transport | L-phenylalanine [cytoplasm] → L-phenylalanine [mitochondrion] | several | - | - | -
protoporphyrinogen IX transport | protoporphyrinogen [cytoplasm] ⇌ protoporphyrinogen [mitochondrion] | several | - | - | -
PRPP transport | PRPP [cytoplasm] ⇌ PRPP [mitochondrion] | several | - | - | -
pyrophosphate transport | diphosphate [cytoplasm] ⇌ diphosphate [mitochondrion] | several | - | - | -
quinolinate transport | quinolinate [cytoplasm] ⇌ quinolinate [mitochondrion] | several | - | - | -
riboflavin transport | riboflavin [cytoplasm] → riboflavin [mitochondrion] | several | - | - | -
S-adenosyl-L-homocysteine transport | S-adenosyl-L-homocysteine [cytoplasm] ⇌ S-adenosyl-L-homocysteine [mitochondrion] | several | - | - | -
tryptophan transport | L-tryptophan [cytoplasm] → L-tryptophan [mitochondrion] | several | - | - | -
tryptophol transport | tryptophol [cytoplasm] ⇌ tryptophol [mitochondrion] | several | - | - | -
tyrosine transport | L-tyrosine [cytoplasm] → L-tyrosine [mitochondrion] | several | - | - | -
valine transport | L-valine [cytoplasm] ⇌ L-valine [mitochondrion] | several | - | - | -
water diffusion | H2O [cytoplasm] ⇌ H2O [mitochondrion] | several | - | - | -
proton leak | H+ [cytoplasm] → H+ [mitochondrion] | several | - | - | 22672422
heme a transport | heme a [mitochondrion] ⇌ heme a [cytoplasm] | several | - | - | -
N-acetyl-L-glutamate transport | N-acetyl-L-glutamate [cytoplasm] ⇌ N-acetyl-L-glutamate [mitochondrion] | several | - | - | -
nicotinate transport | H+ [cytoplasm] + nicotinate [cytoplasm] ⇌ H+ [mitochondrion] + nicotinate [mitochondrion] | several | - | - | -
propionyl-CoA transport | ATP [cytoplasm] + H2O [cytoplasm] + propionyl-CoA [cytoplasm] → ADP [mitochondrion] + H+ [mitochondrion] + phosphate [mitochondrion] + propionyl-CoA [mitochondrion] | several | - | - | -
oleate transport | oleate [cytoplasm] ⇌ oleate [mitochondrion] | several | - | - | -
L-glutamine transport | L-glutamine [cytoplasm] ⇌ L-glutamine [mitochondrion] | several | - | - | -
O-acetyl-L-serine transport | O-acetyl-L-serine [cytoplasm] ⇌ O-acetyl-L-serine [mitochondrion] | several | - | - | -
hydrogen sulfide transport | hydrogen sulfide [cytoplasm] ⇌ hydrogen sulfide [mitochondrion] | several | - | - | -
L-cysteinylglycine transport | H+ [cytoplasm] + L-cysteinylglycine [cytoplasm] ⇌ H+ [mitochondrion] + L-cysteinylglycine [mitochondrion] | several | - | - | -
thiosulfate transport | thiosulfate [cytoplasm] ⇌ thiosulfate [mitochondrion] | several | - | - | -
sulphite transport | sulphite [cytoplasm] ⇌ sulphite [mitochondrion] | several | - | - | -
ethyl hexanoate transport, mitochondrial | ethyl hexanoate [mitochondrion] ⇌ ethyl hexanoate [cytoplasm] | several | - | - | -
ethyl octanoate transport, mitochondrial | ethyl octanoate [mitochondrion] ⇌ ethyl octanoate [cytoplasm] | several | - | - | -
ethyl butanoate transport, mitochondrial | ethyl butanoate [mitochondrion] ⇌ ethyl butanoate [cytoplasm] | several | - | - | -
hexyl acetate transport, mitochondrial | hexyl acetate [mitochondrion] → hexyl acetate [cytoplasm] | several | - | - | -
ethyl decanoate transport, mitochondrial | ethyl decanoate [mitochondrion] → ethyl decanoate [cytoplasm] | several | - | - | -
ethyl acetate transport, mitochondrial | ethyl acetate [mitochondrion] → ethyl acetate [cytoplasm] | several | - | - | -
1-propyl alcohol transport, mitochondrial | propanol [mitochondrion] ⇌ propanol [cytoplasm] | several | - | - | -
methionol transport, mitochondrial | methionol [mitochondrion] ⇌ methionol [cytoplasm] | several | - | - | -
tyrosol transport, mitochondrial | tyrosol [mitochondrion] ⇌ tyrosol [cytoplasm] | several | - | - | -
ethyl propionate transport, mitochondrial | ethyl propionate [mitochondrion] ⇌ ethyl propionate [cytoplasm] | several | - | - | -
polyphosphate transport, c-m | H+ [cytoplasm] + polyphosphate [cytoplasm] ⇌ H+ [mitochondrion] + polyphosphate [mitochondrion] | several | - | - | -
2-oxoadipate and 2-oxoglutarate transport | 2-oxoadipic acid [mitochondrion] + 2-oxoglutarate [cytoplasm] ⇌ 2-oxoadipic acid [cytoplasm] + 2-oxoglutarate [mitochondrion] | several | - | ODC2 or ODC1 | 16844075, 11013234
AKG transporter, mitochonrial | 2-oxoglutarate [cytoplasm] + citrate [mitochondrion] ⇌ 2-oxoglutarate [mitochondrion] + citrate [cytoplasm] | several | - | YHM2 | 20371607
oxoglutarate/malate exchange | (S)-malate [cytoplasm] + 2-oxoglutarate [mitochondrion] → (S)-malate [mitochondrion] + 2-oxoglutarate [cytoplasm] | several | - | ODC2 or ODC1 | 16844075
citrate transport | citrate [cytoplasm] + phosphoenolpyruvate [mitochondrion] ⇌ citrate [mitochondrion] + phosphoenolpyruvate [cytoplasm] | several | - | CTP1 | -

Genes: ODC2, ODC1, PET9, AAC3, AAC1, YHM2, CTP1, LEU5, GGC1, MRS3, MRS4, AGC1, YEA6, YIA6, ORT1, PIC2, MIR1, SFC1, OAC1, AQR1, JEN1, MRX21, YMC1